One subsystem of D2M02 (sirno/niche_expansion_data), a genome-scale metabolic model of an organism or community that the file does not name: 11 reactions and 11 genes.
The model file names no subsystems; reactions are grouped by the subsystem or pathway that their identifiers have in BiGG, VMH, KEGG or MetaCyc, so a group may be only a fragment of its pathway.

reaction | equation | compartment | EC | gene rule | PMID
Sedoheptulose 1,7-bisphosphate D-glyceraldehyde-3-phosphate-lyase | Sedoheptulose 1,7-bisphosphate <-> Dihydroxyacetone phosphate + D-Erythrose 4-phosphate | cytosol | 4.1.2.13 | SEED_fig_6666666_304731_peg_1527 | -
Transaldolase | Glyceraldehyde 3-phosphate + Sedoheptulose 7-phosphate <-> D-Erythrose 4-phosphate + D-Fructose 6-phosphate | cytosol | 2.2.1.2 | SEED_fig_6666666_304731_peg_174 | -
Transketolase | D-Erythrose 4-phosphate + D-Xylulose 5-phosphate <-> D-Fructose 6-phosphate + Glyceraldehyde 3-phosphate | cytosol | 2.2.1.1 | SEED_fig_6666666_304731_peg_1923 | -
Transketolase | Alpha-D-Ribose 5-phosphate + D-Xylulose 5-phosphate <-> Glyceraldehyde 3-phosphate + Sedoheptulose 7-phosphate | cytosol | 2.2.1.1 | SEED_fig_6666666_304731_peg_1923 | -
Glucose 6-phosphate dehydrogenase | D-Glucose 6-phosphate + NADP+ <-> 6-phospho-D-glucono-1,5-lactone + H+ + NADPH | cytosol | 1.1.1.49 | SEED_fig_6666666_304731_peg_559 | -
6-phosphogluconolactonase | 6-phospho-D-glucono-1,5-lactone + H2O -> 6-Phospho-D-gluconate + H+ | cytosol | 3.1.1.31 | SEED_fig_6666666_304731_peg_558 | -
6-phosphogluconate dehydratase | 6-Phospho-D-gluconate -> 2-Dehydro-3-deoxy-D-gluconate 6-phosphate + H2O | cytosol | 4.2.1.12 | SEED_fig_6666666_304731_peg_557 | -
2-dehydro-3-deoxy-phosphogluconate aldolase | 2-Dehydro-3-deoxy-D-gluconate 6-phosphate -> Glyceraldehyde 3-phosphate + Pyruvate | cytosol | 4.1.2.55 | SEED_fig_6666666_304731_peg_1526 or SEED_fig_6666666_304731_peg_556 | -
Phosphogluconate dehydrogenase | 6-Phospho-D-gluconate + NADP+ -> CO2 + NADPH + D-Ribulose 5-phosphate | cytosol | 1.1.1.44 | SEED_fig_6666666_304731_peg_501 | -
Ribulose 5-phosphate 3-epimerase | D-Ribulose 5-phosphate <-> D-Xylulose 5-phosphate | cytosol | 5.1.3.1 | SEED_fig_6666666_304731_peg_1417 | -
Ribose-5-phosphate isomerase | Alpha-D-Ribose 5-phosphate <-> D-Ribulose 5-phosphate | cytosol | 5.3.1.6 | SEED_fig_6666666_304731_peg_745 | -

Subsystem: Pentose phosphate pathway